Alcanivorax-pacificus (paromita98/RECONSTRUCTION-OF-GENOME-SCALE-METABOLIC-MODEL): putrescine biosynthesis II
Organism: Isoalcanivorax pacificus
3 reactions and 3 genes.

1. L-arginine carboxy-lyase (agmatine-forming), EC 4.1.1.19
   H+ + L-Arginine => CO2 + Agmatine  (cytosol)
   Genes: NZ_CP004387_1_3788072_3786183

2. Agmatine iminohydrolase, EC 3.5.3.12
   H2O + Agmatine => NH3 + N-Carbamoylputrescine  (cytosol)

3. N-Carbamoylputrescine amidohydrolase, EC 3.5.1.53
   H2O + 2 H+ + N-Carbamoylputrescine => CO2 + NH3 + Putrescine  (cytosol)
   Genes: NZ_CP004387_1_2227685_2228569 or NZ_CP004387_1_2758695_2760230